Ubiquinone and other terpenoid-quinone biosynthesis - Xanthomonas euvesicatoria pv. vesicatoria
KEGG pathway xcv00130
Organism: Xanthomonas euvesicatoria pv. vesicatoria (Prokaryotes > Bacteria > other Gammaproteobacteria > Xanthomonas)
The steps and any description are KEGG's general ones. This genome's genes are matched to them by orthology.
Class: Metabolism > Metabolism of cofactors and vitamins

Ubiquinone (UQ), also called coenzyme Q, and plastoquinone (PQ) are electron carriers in oxidative phosphorylation and photosynthesis, respectively. The quinoid nucleus of ubiquinone is derived from the shikimate pathway; 4-hydroxybenzoate is directly formed from chorismate in bacteria, while it can be formed from either chorismate or tyrosine in yeast. The following biosynthesis of terpenoid moiety involves reactions of prenylation, decarboxylation, and three hydroxylations alternating with three methylations. The order of these reactions are somewhat different between bacteria and yeast. Phylloquinone (vitamin K1), menaquinone (vitamin K2), and tocopherol (vitamin E) are fat-soluble vitamins. Phylloquinone is a compound present in all photosynthetic plants serving as a cofactor for photosystem I-mediated electron transport. Menaquinone is an obligatory component of the electron-transfer pathway in bacteria.

Ubiquinone biosynthesis, prokaryotes, chorismate (+ polyprenyl-PP) => ubiquinol (module M00117, partly present):
1. Chorismate <=> 4-Hydroxybenzoate. 4-Hydroxybenzoate + Pyruvate <=> Chorismate (R01302, EC 4.1.3.40). Catalysed by chorismate lyase / 3-hydroxybenzoate synthase: XCV4191.
2. 4-Hydroxybenzoate + all-trans-Polyprenyl diphosphate => 4-Hydroxy-3-polyprenylbenzoate. all-trans-Polyprenyl diphosphate + 4-Hydroxybenzoate <=> 4-Hydroxy-3-polyprenylbenzoate + Diphosphate (R05000, EC 2.5.1.39). Catalysed by 4-hydroxybenzoate polyprenyltransferase: ubiA (XCV0405).
3. 4-Hydroxy-3-polyprenylbenzoate => 2-Polyprenylphenol. Reaction R04985. No gene is listed for this step.
4. 2-Polyprenylphenol => 2-Polyprenyl-6-hydroxyphenol. Reaction R08768. No gene is listed for this step.
5. 2-Polyprenyl-6-hydroxyphenol => 2-Polyprenyl-6-methoxyphenol. 2-Polyprenyl-6-hydroxyphenol + S-Adenosyl-L-methionine <=> 2-Polyprenyl-6-methoxyphenol + S-Adenosyl-L-homocysteine (R08769, EC 2.1.1.222). Catalysed by 2-polyprenyl-6-hydroxyphenyl methylase / 3-demethylubiquinone-9 3-methyltransferase: ubiG (XCV2574).
6. 2-Polyprenyl-6-methoxyphenol => 2-Methoxy-6-all-trans-polyprenyl-1,4-benzoquinol. 2-Polyprenyl-6-methoxyphenol + Oxygen <=> 2-Methoxy-6-all-trans-polyprenyl-1,4-benzoquinol + H2O (R12658, EC 1.14.13.-). Catalysed by 2-octaprenyl-6-methoxyphenol hydroxylase: ubiH (XCV0907).
7. 2-Methoxy-6-all-trans-polyprenyl-1,4-benzoquinol => 5-Methoxy-2-methyl-3-(all-trans-polyprenyl)benzene-1,4-diol. S-Adenosyl-L-methionine + 2-Methoxy-6-all-trans-polyprenyl-1,4-benzoquinol <=> S-Adenosyl-L-homocysteine + 5-Methoxy-2-methyl-3-(all-trans-polyprenyl)benzene-1,4-diol (R09737, EC 2.1.1.201). Catalysed by demethylmenaquinone methyltransferase / 2-methoxy-6-polyprenyl-1,4-benzoquinol methylase: ubiE (XCV0698).
8. 5-Methoxy-2-methyl-3-(all-trans-polyprenyl)benzene-1,4-diol => 3-Demethylubiquinol. 5-Methoxy-2-methyl-3-(all-trans-polyprenyl)benzene-1,4-diol + Reduced acceptor + Oxygen <=> 3-Demethylubiquinol + Acceptor + H2O (R12067, EC 1.14.99.60). Catalysed by 3-demethoxyubiquinol 3-hydroxylase: ubif (XCV0908); 3-demethoxyubiquinol 3-hydroxylase: XCV0522.
9. 3-Demethylubiquinol => Ubiquinol. S-Adenosyl-L-methionine + 3-Demethylubiquinol <=> S-Adenosyl-L-homocysteine + Ubiquinol (R12657, EC 2.1.1.64). Catalysed by 2-polyprenyl-6-hydroxyphenyl methylase / 3-demethylubiquinone-9 3-methyltransferase: ubiG.

Further reactions:
- 1,4-Dihydroxy-2-naphthoyl-CoA => 1,4-Dihydroxy-2-naphthoate. 1,4-Dihydroxy-2-naphthoyl-CoA + H2O <=> 1,4-Dihydroxy-2-naphthoate + CoA (R07262, EC 3.1.2.28). Catalysed by 1,4-dihydroxy-2-naphthoyl-CoA hydrolase: XCV0179.
- Demethylmenaquinol => Menaquinol. Demethylmenaquinol + S-Adenosyl-L-methionine <=> Menaquinol + S-Adenosyl-L-homocysteine (R09736, EC 2.1.1.163). Catalysed by demethylmenaquinone methyltransferase / 2-methoxy-6-polyprenyl-1,4-benzoquinol methylase: ubiE.
- Phylloquinone => Phylloquinol. Phylloquinone + NADH + H+ <=> Phylloquinol + NAD+ (R03816, EC 1.6.5.2). Catalysed by NAD(P)H dehydrogenase (quinone): wrbA (XCV0967), XCV3829; NAD(P)H dehydrogenase (quinone): XCV0349.
- Links 2-Polyprenyl-3-methyl-6-methoxy-1,4-benzoquinone and 2-Polyprenyl-3-methyl-5-hydroxy-6-methoxy-1,4-benzoquinone. 2-Polyprenyl-3-methyl-6-methoxy-1,4-benzoquinone + Reduced acceptor + Oxygen <=> 2-Polyprenyl-3-methyl-5-hydroxy-6-methoxy-1,4-benzoquinone + Acceptor + H2O (R08775, EC 1.14.13.-). Catalysed by 3-demethoxyubiquinol 3-hydroxylase: ubif; 3-demethoxyubiquinol 3-hydroxylase: XCV0522.
- Menaquinone => Menaquinol. Menaquinone + H+ + NADH <=> Menaquinol + NAD+ (R02964, EC 1.6.5.2). Catalysed by NAD(P)H dehydrogenase (quinone): wrbA, XCV3829; NAD(P)H dehydrogenase (quinone): XCV0349.
- 3-(4-Hydroxyphenyl)pyruvate => Homogentisate. 3-(4-Hydroxyphenyl)pyruvate + Oxygen <=> Homogentisate + CO2 (R02521, EC 1.13.11.27). Catalysed by 4-hydroxyphenylpyruvate dioxygenase: XCV0482.
- 2-Polyprenyl-6-methoxyphenol + Oxygen <=> 2-Polyprenyl-6-methoxy-1,4-benzoquinone + H2O (R08773, EC 1.14.13.-). Catalysed by 2-octaprenyl-6-methoxyphenol hydroxylase: ubiH.
- 2-Polyprenyl-6-methoxy-1,4-benzoquinone + S-Adenosyl-L-methionine <=> 2-Polyprenyl-3-methyl-6-methoxy-1,4-benzoquinone + S-Adenosyl-L-homocysteine (R08774). Catalysed by demethylmenaquinone methyltransferase / 2-methoxy-6-polyprenyl-1,4-benzoquinol methylase: ubiE.

Compounds on the reference map, across all species:
L-Tyrosine; 4-Hydroxybenzoate; p-Coumaroyl-CoA; Chorismate; Geranyl diphosphate; Geranylgeranyl diphosphate; Ubiquinol; trans-Cinnamate; Homogentisate; 4-Coumarate; Menaquinone; Isochorismate; 3-(4-Hydroxyphenyl)pyruvate; Phylloquinone; alpha-Tocopherol; gamma-Tocopherol; 2-Succinylbenzoate; 4-Hydroxybenzoyl-CoA; 2-Succinylbenzoyl-CoA; Phylloquinol; 1,4-Dihydroxy-2-naphthoate; (R)-3-(4-Hydroxyphenyl)lactate; 4-(beta-D-Glucosyloxy)benzoate; all-trans-Nonaprenyl diphosphate; Phytyl diphosphate; 2-Polyprenylphenol; (1R,6R)-6-Hydroxy-2-succinylcyclohexa-2,4-diene-1-carboxylate; Menaquinol; all-trans-Polyprenyl diphosphate; 4-Hydroxy-3-polyprenylbenzoate; Vitamin K1 epoxide; Spirodilactone; Geranylhydroquinone; 2-Phytyl-1,4-naphthoquinone; delta-Tocopherol; beta-Tocopherol; alpha-Tocotrienol; beta-Tocotrienol; gamma-Tocotrienol; delta-Tocotrienol; 1,4-Dihydroxy-2-naphthoyl-CoA; 2-Methyl-6-phytylquinol; 2,3-Dimethyl-5-phytylquinol; 2-Succinyl-5-enolpyruvyl-6-hydroxy-3-cyclohexene-1-carboxylate; Plastoquinol-9; Futalosine; Dehypoxanthine futalosine; Cyclic dehypoxanthine futalosine; 1,4-Dihydroxy-6-naphthoate; Shikonin; 2-Polyprenyl-6-hydroxyphenol; 2-Polyprenyl-6-methoxyphenol; 3,4-Dihydroxy-5-polyprenylbenzoate; 3-Methoxy-4-hydroxy-5-polyprenylbenzoate; 2-Methyl-6-solanyl-1,4-benzoquinol; Geranyl-hydroxybenzoate; 3''-Hydroxy-geranylhydroquinone; Deoxyshikonin; Dihydroechinofuran; Dihydroshikonofuran; Demethylmenaquinol; 2-Methoxy-6-all-trans-polyprenyl-1,4-benzoquinol; 5-Methoxy-2-methyl-3-(all-trans-polyprenyl)benzene-1,4-diol; 2,3-Epoxymenaquinone; 6-Geranylgeranyl-2-methylbenzene-1,4-diol; 6-Geranylgeranyl-2,3-dimethylbenzene-1,4-diol; 3-[(1-Carboxyvinyl)oxy]benzoate; 6-Amino-6-deoxyfutalosine; Demethylphylloquinol; 3-Demethylubiquinol; 2-Carboxy-1,4-naphthoquinone

Related pathways:
- Oxidative phosphorylation; Phenylalanine, tyrosine and tryptophan biosynthesis; Terpenoid backbone biosynthesis
